L-homoserine biosynthesis in an organism or community that the file does not name
Subsystem of IAI1 (AuReMe/MeneVal), a genome-scale metabolic model of an organism or community that the file does not name. It holds 3 reactions and 6 genes.

- NADP+ + L-aspartate 4-semialdehyde + phosphate <-> L-aspartyl-4-phosphate + NADPH + H+ in the cytosol. aspartate-semialdehyde dehydrogenase, NAD(P)-binding, encoded by (ECIAI1_2396) or (ECIAI1_3579).
- L-aspartate + ATP -> L-aspartyl-4-phosphate + ADP in the cytosol. fused aspartokinase I; homoserine dehydrogenase I, encoded by (ECIAI1_4149) or (ECIAI1_0002) or (ECIAI1_4249) or (ECIAI1_2509).
- L-aspartate 4-semialdehyde + NAD(P)H + H+ -> L-homoserine + NAD(P)+ in the cytosol. fused aspartokinase I; homoserine dehydrogenase I, encoded by (ECIAI1_4149) or (ECIAI1_0002).